463025.4 (emmamglass/ProbioticsAndWomensHealth): Starch and sucrose metabolism
Organism: Bordetella bronchialis
14 reactions and 20 genes.
The model file names no subsystems; reactions are grouped by the subsystem or pathway that their identifiers have in BiGG, VMH, KEGG or MetaCyc, so a group may be only a fragment of its pathway.
Identifiers like now:GBF35_11770 are KEGG genes, often of other species, which seem to stand in for this genome's matching genes.

1. D-Glucoside glucohydrolase, EC 3.2.1.21
   D-Glucoside + H2O ⇌ D-Glucose + ROH  (cytosol)
   Genes: now:GBF35_11770 or bbro:BAU06_08545 or mfol:DXT68_14260 or lxy:O159_27230 or noa:BKM31_32915

2. Cellobiose Glucohydrolase, EC 3.2.1.21
   CELB + H2O ⇌ 2 beta-D-Glucose  (cytosol)
   Genes: now:GBF35_11770 or bbro:BAU06_08545 or mfol:DXT68_14260 or lxy:O159_27230 or noa:BKM31_32915

3. Isomaltose 6-alpha-D-glucanohydrolase, EC 3.2.1.10
   Brachiose + H2O ⇌ beta-D-Glucose + ALPHA-D-GLUCOSE  (cytosol)
   Genes: acm:AciX9_0202

4. Cellobiose:Phosphate Alpha-D-Glucosyltransferase, EC 2.4.1.20
   Glucose-1-phosphate + beta-D-Glucose → beta-Cellobiose + Phosphate  (cytosol)
   Genes: pkc:PKB_5472

5. maltose glucohydrolase, EC 3.2.1.20
   H2O + Maltose ⇌ 2 ALPHA-D-GLUCOSE  (cytosol)
   Genes: rmg:Rhom172_1103 or dco:SAMEA4475696_1400

6. R06088, EC 3.2.1.20, 3.2.1.26, 3.2.1.48
   H2O + Sucrose ⇌ FRUCTOSE + ALPHA-D-GLUCOSE  (cytosol)
   Genes: rmg:Rhom172_1103 or dco:SAMEA4475696_1400

7. ADP-glucose: D-glucose 1-alpha-D-glucosyltransferase, EC 2.4.1.245
   ADPglucose + ALPHA-D-GLUCOSE ⇌ ADP + TRHL  (cytosol)
   Genes: scya:EJ357_02060

8. Maltose alpha-D-glucosylmutase, EC 5.4.99.16
   Maltose ⇌ TRHL  (cytosol)
   Genes: bbro:BAU06_15305

9. R06228, EC 3.1.3.12
   Trehalose 6-phosphate + H2O ⇌ Phosphate + TRHL  (cytosol)
   Genes: miz:BAB75_03510 or bbro:BAU06_08495

10. Ctp:Alpha-D-Glucose-1-Phosphate Cytidylyltransferase, EC 2.7.7.33
   CTP + Glucose-1-phosphate ⇌ CDP-glucose + PPi  (cytosol)
   Genes: bbro:BAU06_24800

11. UDP glucuronic epimerase, EC 5.1.3.6
   UDPglucuronate ⇌ UDPgalacturonate  (cytosol)
   Genes: deo:CAY53_10930

12. Udp-Glucuronate Decarboxylase, EC 4.1.1.35
   H+ + UDPglucuronate → UDP-xylose + CO2  (cytosol)
   Genes: bbro:BAU06_21000 or jlv:G3257_27390

13. 1,4-alpha-D-Glucan:orthophosphate alpha-D-glucosyltransferase, EC 2.4.1.1
   Amylose + Glucose-1-phosphate ⇌ Phosphate + Starch  (cytosol)
   Genes: bbro:BAU06_01910 or bbro:BAU06_15325

14. Udpglucose:D-Glucose-6-Phosphate 1-Alpha-D-Glucosyltransferase, Nucleus, EC 2.4.1.15
   UDP-glucose + 6-O-phosphonato-alpha-D-glucopyranose ⇌ UDP + Trehalose 6-phosphate  (cytosol)
   Genes: bbro:BAU06_08500